One subsystem of 29380.14 (emmamglass/ProbioticsAndWomensHealth), a genome-scale metabolic model of Staphylococcus caprae: 5 reactions and 4 genes.
The model file names no subsystems; reactions are grouped by the subsystem or pathway that their identifiers have in BiGG, VMH, KEGG or MetaCyc, so a group may be only a fragment of its pathway.
The model names genes by KEGG entries, such as shom:EGX58_07750. These are probably homologs, not this organism's own genes.

- Ornithine <=> D-Ornithine in the cytosol. Ornithine Racemase (EC 5.1.1.10, 5.1.1.12, 5.1.1.9), encoded by shom:EGX58_07750 or scar:DWB96_03760.
- D-Ornithine + 2-Oxo acid <=> 2-Oxo-5-aminovalerate + D-Amino acid in the cytosol. D-Ornithine:2-oxoglutarate aminotransferase (EC 2.6.1.21), encoded by scar:DWB96_05640.
- D-Arginine + 2-Oxo acid <=> 2-Oxo-5-guanidinopentanoate + D-Amino acid in the cytosol. D-Arginine:2-oxoglutarate aminotransferase (EC 2.6.1.21), encoded by scar:DWB96_05640.
- 2,4-Diaminopentanoate + H2O + NADP <=> 2-Amino-4-oxopentanoate + NADPH + NH3 + H+ in the cytosol. D-Threo-2,4-Diaminopentanoate:Nadp+ Oxidoreductase(Deaminating) (EC 1.4.1.12), encoded by mdu:MDUV_00200.
- H2O + NAD + 2,4-Diaminopentanoate <=> NADH + NH3 + H+ + 2-Amino-4-oxopentanoate in the cytosol. D-threo-2,4-diaminopentanoate:NAD+ oxidoreductase (deaminating) (EC 1.4.1.12), encoded by mdu:MDUV_00200.

Subsystem: D-Arginine and D-ornithine metabolism